1118057.3 (emmamglass/ProbioticsAndWomensHealth): Cysteine and methionine metabolism
Organism: Peptoniphilus grossensis ph5
17 reactions and 23 genes.
The model file names no subsystems; reactions are grouped by the subsystem or pathway that their identifiers have in BiGG, VMH, KEGG or MetaCyc, so a group may be only a fragment of its pathway.
Gene identifiers with a prefix, such as lgo:JCM16774_0239, appear to be sequence matches in KEGG and can belong to other species.

- methylthioribose-1-phosphate <=> methylthioribulose-1-phosphate in the cytosol. 5-Methylthio-5-deoxy-D-ribose-1-phosphate ketol-isomerase (EC 5.3.1.23), encoded by lgo:JCM16774_0239.
- Acetyl-CoA + L-Serine <=> O-Acetyl-L-serine + CoA in the cytosol. Serine Acetyltransferase (EC 2.3.1.30), encoded by phar:NCTC13077_01220.
- H2S + O-Acetyl-L-serine => Acetate + L-Cysteine in the cytosol. Cysteine Synthase (EC 2.5.1.47, 2.5.1.65), encoded by pfla:Pflav_073950 or phar:NCTC13077_01219.
- Mercaptopyruvate + L-Glutamate <=> 2-Oxoglutarate + L-Cysteine in the cytosol. CGT (EC 2.6.1.1, 2.6.1.3), encoded by phar:NCTC13077_00461 or pfu:PF0522 or phar:NCTC13077_01602.
- L-Cysteate + 2-Oxoglutarate <=> 3-Sulfopyruvate + L-Glutamate in the cytosol. L-Cysteate:2-oxoglutarate aminotransferase (EC 2.6.1.1), encoded by phar:NCTC13077_00461 or pfu:PF0522 or phar:NCTC13077_01602.
- 3-Sulfinoalanine + 2-Oxoglutarate <=> 3-Sulfinopyruvate + L-Glutamate in the cytosol. 3-Sulfino-L-Alanine:2-Oxoglutarate Aminotransferase (EC 2.6.1.1), encoded by phar:NCTC13077_00461 or pfu:PF0522 or phar:NCTC13077_01602.
- 4-methylthio 2-oxobutyrate + L-Glutamate <=> 2-Oxoglutarate + L-Methionine in the cytosol. 2-keto-4-methylthiobutyrate transamination (EC 2.6.1.5, 2.6.1.57), encoded by mdv:C5Q96_00430.
- Homocysteine + 5-Methyltetrahydrofolate <=> L-Methionine + Tetrahydrofolate in the cytosol. 5-Methyltetrahydrofolate:L-homocysteine S-methyltransferase (EC 2.1.1.13), encoded by daa:AKL17_2636.
- H2O + ATP + L-Methionine => Phosphate + PPi + S-Adenosyl-L-methionine + H+ in the cytosol. Methionine Adenosyltransferase (EC 2.5.1.6), encoded by phar:NCTC13077_00488 or absi:A9CBEGH2_04770.
- DNA cytosine + S-Adenosyl-L-methionine <=> DNA 5-methylcytosine + S-Adenosyl-homocysteine + H+ in the cytosol. DNA (cytosine-5-)-methyltransferase (EC 2.1.1.37), encoded by echg:FY206_05140 or sagr:SAIL_7470 or blau:DQQ01_14690 or aarg:Aargi30884_20100.
- H2O + L-Methionine => MTTL + NH3 + 2-Oxobutyrate in the cytosol. L-Methionine methanethiol-lyase (deaminating) (EC 4.4.1.11), encoded by cbo:CBO0029 or ipo:Ilyop_0103.
- H2O + L-Cysteine => NH3 + Pyruvate + H+ + H2S in the cytosol. L-Cysteine Hydrogen-Sulfide-Lyase (Deaminating; Pyruvate-Forming) (EC 4.1.99.1, 4.4.1.1, 4.4.1.28), encoded by mig:Metig_0767.
- H2S + O-Acetyl-L-homoserine => Acetate + Homocysteine in the cytosol. O-Acetyl-L-Homoserine:Hydrogen Sulfide S-(3-Amino-3-Carboxypropyl)Transferase (EC 2.5.1.49, 4.2.99.10), encoded by phar:NCTC13077_00807.
- L-Serine <=> Dehydroalanine + H2O in the cytosol. L-Serine hydro-lyase (deaminating) (EC 4.3.1.17), encoded by phar:NCTC13077_01554 or phar:NCTC13077_01553.
- Succinyl-CoA + L-Homoserine => O-Succinyl-L-homoserine + CoA in the cytosol. Homoserine O-Succinyltransferase (EC 2.3.1.46), encoded by phar:NCTC13077_00140.
- Acetyl-CoA + L-Homoserine => O-Acetyl-L-homoserine + CoA in the cytosol. Acetyl-CoA:L-homoserine O-acetyltransferase (EC 2.3.1.31), encoded by phar:NCTC13077_00140.
- 3-Mercaptolactate + NAD <=> NADH + H+ + Mercaptopyruvate in the cytosol. 3-Mercaptolactate:NAD+ oxidoreductase (EC 1.1.1.27), encoded by eav:EH197_12200.